Cyanoamino acid metabolism - Bacillus subtilis subsp. subtilis AG1839
KEGG pathway bsut00460
Organism: Bacillus subtilis subsp. subtilis AG1839 (Prokaryotes > Bacteria > Bacilli > Bacillus)
Derived from the reference map by orthology, which does not show that the pathway is active here.
Class: Metabolism > Metabolism of other amino acids

[Reactions]
- L-Asparagine => L-Aspartate. L-Asparagine + H2O <=> L-Aspartate + Ammonia (R00485, EC 3.5.1.1). Catalysed by L-asparaginase: ansZ (BSUB_00318), ansA (BSUB_02530).
- 3-Cyano-L-alanine => gamma-Glutamyl-beta-cyanoalanine. 3-Cyano-L-alanine + L-Glutamate <=> gamma-Glutamyl-beta-cyanoalanine + H2O (R03970, EC 2.3.2.2). Catalysed by gamma-glutamyltranspeptidase / glutathione hydrolase: ggt (BSUB_01980), ywrD (BSUB_03843).
- 3-Aminopropiononitrile => gamma-Glutamyl-beta-aminopropiononitrile. 3-Aminopropiononitrile + L-Glutamate <=> gamma-Glutamyl-beta-aminopropiononitrile + H2O (R03971, EC 2.3.2.2). Catalysed by gamma-glutamyltranspeptidase / glutathione hydrolase: ggt, ywrD.
- Glycine <=> L-Serine. 5,10-Methylenetetrahydrofolate + Glycine + H2O <=> Tetrahydrofolate + L-Serine (R00945, EC 2.1.2.1). Catalysed by glycine hydroxymethyltransferase: glyA (BSUB_03925).
